One subsystem of phaeogem Ectocarpus sp3 FEMALE, a genome-scale metabolic model of Ectocarpus: 6 reactions and 15 genes.

- L-aspartate 4-semialdehyde + phosphate + NADP+ <=> L-aspartyl-4-phosphate + NADPH + H+ in the cytosol. L-Aspartate-4-semialdehyde:NADP+ oxidoreductase (phosphorylating), encoded by Ecto_sp3_F_contig12241_1804_1.
- L-aspartate + ATP => L-aspartyl-4-phosphate + ADP in the cytosol. ATP:L-aspartate 4-phosphotransferase, encoded by (Ecto_sp3_F_contig18694_5394_1) or (Ecto_sp3_F_contig788_16036_1) or (Ecto_sp3_F_contig9696_17774_1) or (Ecto_sp3_F_contig4457_11559_1) or (Ecto_sp3_F_contig18694_5394_1 and Ecto_sp3_F_contig4457_11559_1) or (Ecto_sp3_F_contig18694_5394_1 and Ecto_sp3_F_contig12656_2100_1 and Ecto_sp3_F_contig4457_11559_1).
- L,L-diaminopimelate <=> meso-diaminopimelate in the cytosol. LL-2,6-Diaminoheptanedioate 2-epimerase, encoded by Ecto_sp3_F_contig9313_17442_1.
- meso-diaminopimelate + H+ => L-lysine + CO2 in the cytosol. meso-2,6-Diaminoheptanedioate carboxy-lyase, encoded by (Ecto_sp3_F_contig8570_16755_1 and Ecto_sp3_F_contig10857_774_1) or (Ecto_sp3_F_contig3147_9164_1) or (Ecto_sp3_F_contig8570_16755_1) or (Ecto_sp3_F_contig10857_774_1).
- pyruvate + L-aspartate 4-semialdehyde => (2S,4S)-4-hydroxy-2,3,4,5-tetrahydrodipicolinate + H2O + H+ in the cytosol. L-Aspartate-4-semialdehyde hydro-lyase (adding pyruvate and, encoded by (Ecto_sp3_F_contig8772_16945_1) or (Ecto_sp3_F_contig3577_10027_1) or (Ecto_sp3_F_contig2257_6814_1) or (Ecto_sp3_F_contig3514_9924_1) or (Ecto_sp3_F_contig2257_6814_1 and Ecto_sp3_F_contig3577_10027_1).
- (2S,4S)-4-hydroxy-2,3,4,5-tetrahydrodipicolinate + NAD(P)H + H+ => (S)-2,3,4,5-tetrahydrodipicolinate + NAD(P)+ + H2O in the cytosol. RXN-14014, encoded by Ecto_sp3_F_contig22102_6677_1.

Subsystem: L-lysine biosynthesis II